Alternate Carbon Metabolism in an organism or community that the file does not name
Subsystem of 145 (SBRG/bigg_models), a genome-scale metabolic model of an organism or community that the file does not name. It holds 174 reactions and 148 genes.

- O2 + NADH + H+ + 3-hydroxycinnamic acid => 2,3-dihydroxicinnamic acid + H2O + NAD+ in the cytosol. 3-hydroxycinnamate hydroxylase (EC 1.14.13.127), encoded by ECs0402.
- O2 + 2,3-dihydroxicinnamic acid => H+ + 2-hydroxy-6-ketononatrienedioate in the cytosol. 2,3-dihydroxycinnamate 1,2-dioxygenase (EC 1.13.11.16), encoded by ECs0403.
- 2-hydroxy-6-ketononatrienedioate + H2O => H+ + 2-Oxopent-4-enoate + Fumarate in the cytosol. 2-hydroxy-6-ketononotrienedioate hydrolase (EC 3.7.1.14), encoded by ECs0404.
- 2-Oxopent-4-enoate + H2O => 4-Hydroxy-2-oxopentanoate in the cytosol. 2-oxopent-4-enoate hydratase (EC 4.2.1.80), encoded by ECs0405.
- 4-Hydroxy-2-oxopentanoate => Pyruvate + Acetaldehyde in the cytosol. 4-hydroxy-2-oxopentanoate aldolase (EC 4.1.2, 4.1.2.n4, 4.1.3.39), encoded by ECs0407.
- Acetaldehyde + H2O + NAD+ => Acetate + 2 H+ + NADH in the cytosol. Aldehyde dehydrogenase (acetaldehyde, NAD) (EC 1.2.1.3, 1.2.1.5), encoded by ECs1877.
- Acetaldehyde + H2O + NADP+ => Acetate + NADPH + 2 H+ in the cytosol. Aldehyde dehydrogenase (acetaldehyde, NADP) (EC 1.2.1.-, 1.2.1.4, 1.2.1.5), encoded by ECs4464.
- methylisocitrate <=> Pyruvate + Succinate in the cytosol. Methylisocitrate lyase (EC 4.1.3.30), encoded by ECs0385.
- 2-Dehydro-3-deoxy-D-galactonate 6-phosphate <=> Pyruvate + Glyceraldehyde 3-phosphate in the cytosol. 2-dehydro-3-deoxy-6-phosphogalactonate aldolase (EC 4.1.2.21, 4.1.2.55), no gene assigned.
- D-Tagatose 1,6-biphosphate <=> Glyceraldehyde 3-phosphate + Dihydroxyacetone phosphate in the cytosol. Tagatose-bisphosphate aldolase (EC 4.1.2.40), encoded by (ECs4010 and ECs4017) or (ECs2898 and ECs2899).
- L-Fuculose 1-phosphate <=> L-Lactaldehyde + Dihydroxyacetone phosphate in the cytosol. L-fuculose 1-phosphate aldolase (EC 4.1.2.17), encoded by ECs3660.
- NADP+ + Glycerol 3-phosphate <=> NADPH + H+ + Dihydroxyacetone phosphate in the cytosol. Glycerol-3-phosphate dehydrogenase (NADP) (EC 1.1.1.94), encoded by ECs4486.
- L-Rhamnulose 1-phosphate <=> L-Lactaldehyde + Dihydroxyacetone phosphate in the cytosol. Rhamnulose-1-phosphate aldolase (EC 4.1.2.19), encoded by ECs4829.
- H2O + L-Lactaldehyde + NAD+ => NADH + 2 H+ + L-Lactate in the cytosol. Lactaldehyde dehydrogenase (EC 1.2.1.22), encoded by ECs2021.
- NADH + H+ + L-Lactaldehyde <=> (S)-Propane-1,2-diol + NAD+ in the cytosol. Lacaldehyde reductase (S-propane-1,2-diol forming) (EC 1.1.1.77), encoded by ECs3659.
- Succinate + Propanoyl-CoA => Propionate (n-C3:0) + Succinyl-CoA in the cytosol. Propanoyl-CoA: succinate CoA-transferase (EC 2.8.3.1), encoded by ECs3790.
- Propionate (n-C3:0) + ATP + CoA => Phosphate + Propanoyl-CoA + ADP in the cytosol. Acetate-CoA ligase (ADP-forming) (EC 6.2.1.13), encoded by ECs5051.
- Oxaloacetate + Propanoyl-CoA + H2O => CoA + H+ + 2-Methylcitrate in the cytosol. 2-methylcitrate synthase (EC 2.3.3.5), encoded by ECs0386.
- 2-Methylcitrate => cis-2-Methylaconitate + H2O in the cytosol. 2-methylcitrate dehydratase (EC 4.2.1.79), encoded by ECs0387.
- cis-2-Methylaconitate + H2O <=> methylisocitrate in the cytosol. 2-methylisocitrate dehydratase (EC 4.2.1.99), encoded by ECs0122.
- Phosphate + Propanoyl-CoA => CoA + Propanoyl phosphate in the cytosol. Phosphate acetyltransferase (EC 2.3.1.222, 2.3.1.8), encoded by ECs3181.
- Propanoyl phosphate + ADP <=> Propionate (n-C3:0) + ATP in the cytosol. Propionate kinase (EC 2.7.2.15), encoded by ECs3995.
- Succinyl-CoA => (S)-Methylmalonyl-CoA in the cytosol. Methylmalonyl-CoA mutase, encoded by ECs3787.
- H+ + (S)-Methylmalonyl-CoA => CO2 + Propanoyl-CoA in the cytosol. Methylmalonyl-CoA decarboxylase (EC 4.1.1.41, 4.1.1.9), encoded by ECs3789.
- Succinyl-CoA => R Methylmalonyl CoA in the cytosol. Methylmalonyl-CoA mutase (EC 5.4.99.2), encoded by ECs3787.
- O2 + NADH + 3-(3-hydroxy-phenyl)propionate + H+ => 3-(2,3-Dihydroxyphenyl)propanoate + H2O + NAD+ in the cytosol. 3-(3-hydroxy-phenyl)propionate hydroxylase (EC 1.14.13.127), encoded by ECs0402.
- O2 + 3-(2,3-Dihydroxyphenyl)propanoate => H+ + 2-Hydroxy-6-oxonona-2,4-diene-1,9-dioate in the cytosol. 2,3-dihydroxypheylpropionate 1,2-dioxygenase (EC 1.13.11.16), encoded by ECs0403.
- 2-Hydroxy-6-oxonona-2,4-diene-1,9-dioate + H2O => H+ + Succinate + 2-Oxopent-4-enoate in the cytosol. 2-hydroxy-6-ketonona-2,4-dienedioic acid hydrolase (EC 3.7.1.14), encoded by ECs0404.
- D-Ribulose 5-phosphate <=> D-Arabinose 5-phosphate in the cytosol. Arabinose-5-phosphate isomerase (EC 5.3.1.13), encoded by ECs4076 or ECs3564.
- 1,4-alpha-D-glucan => Maltohexaose in the cytosol. Alpha-amylase, encoded by ECs2666.
- Maltose + Maltohexaose => Maltoheptaose + D-Glucose in the cytosol. Amylomaltase (maltohexaose) (EC 2.4.1.25), encoded by ECs4258.
- D-Glucose + Acetyl-CoA <=> 6-Acetyl-D-glucose + CoA in the cytosol. D-glucose O-acetyltransferase (EC 2.3.1.79), encoded by ECs0512.
- D-Glucose <=> D-Fructose in the cytosol. Xylose isomerase (EC 5.3.1.5), encoded by ECs4448.
- D-Fructose + ATP => H+ + ADP + D-Fructose 6-phosphate in the cytosol. Hexokinase (D-fructose:ATP) (EC 2.7.1.1, 2.7.1.4), encoded by ECs0444.
- H2O + D-Fructose 6-phosphate => Phosphate + D-Fructose in the cytosol. D-fructose 6-phosphate phosphatase, encoded by ECs0899.
- D-Mannitol 1-phosphate + NAD+ <=> NADH + H+ + D-Fructose 6-phosphate in the cytosol. Mannitol-1-phosphate 5-dehydrogenase (EC 1.1.1.17), encoded by ECs4476.
- D-Mannose 6-phosphate <=> D-Fructose 6-phosphate in the cytosol. Mannose-6-phosphate isomerase (EC 5.3.1.8), encoded by ECs2319.
- NAD+ + D-Sorbitol 6-phosphate <=> NADH + H+ + D-Fructose 6-phosphate in the cytosol. Sorbitol-6-phosphate dehydrogenase (EC 1.1.1.140), encoded by ECs3561.
- Maltoheptaose + H2O => D-Glucose + Maltohexaose in the cytosol. Maltodextrin glucosidase (maltoheptaose) (EC 3.2.1.20), encoded by ECs0453.
- Maltohexaose + H2O => D-Glucose + Maltopentaose in the cytosol. Maltodextrin glucosidase (maltohexaose) (EC 3.2.1.20), encoded by ECs0453.
- Maltose + Maltopentaose => D-Glucose + Maltohexaose in the cytosol. Amylomaltase (maltopentaose) (EC 2.4.1.25), encoded by ECs4258.
- Phosphate + Maltohexaose <=> Maltopentaose + D-Glucose 1-phosphate in the cytosol. Maltodextrin phosphorylase (maltohexaose) (EC 2.4.1.1), encoded by ECs4259.
- Phosphate + Maltopentaose <=> Maltotetraose + D-Glucose 1-phosphate in the cytosol. Maltodextrin phosphorylase (maltopentaose) (EC 2.4.1.1), encoded by ECs4259.
- Phosphate + Maltoheptaose <=> Maltohexaose + D-Glucose 1-phosphate in the cytosol. Maltodextrin phosphorylase (maltoheptaose) (EC 2.4.1.1), encoded by ECs4259.
- D-Glucose 1-phosphate <=> D-Glucose 6-phosphate in the cytosol. Phosphoglucomutase (EC 5.4.2.2, 5.4.2.5, 5.4.2.8), encoded by ECs3552 or ECs0719.
- fructoselysine Phosphate + H2O <=> D-Glucose 6-phosphate + L-Lysine in the cytosol. Fructoselysine phosphate deglycase, encoded by ECs4222.
- D-Glucose 6-phosphate + UDPglucose => UDP + alpha,alpha'-Trehalose 6-phosphate + H+ in the cytosol. Alpha,alpha-trehalose-phosphate synthase (UDP-forming) (EC 2.4.1.15), encoded by ECs2604.
- alpha,alpha'-Trehalose 6-phosphate + H2O => D-Glucose + D-Glucose 6-phosphate in the cytosol. Trehalose-6-phosphate hydrolase (EC 3.2.1.122, 3.2.1.93), encoded by ECs5216.
- alpha,alpha'-Trehalose 6-phosphate + H2O => Phosphate + Trehalose in the cytosol. Trehalose-phosphatase (EC 3.1.3.12), encoded by ECs2605.
- Trehalose + H2O => 2 D-Glucose in the cytosol. Alpha,alpha-trehalase (EC 3.2.1.28), encoded by ECs4399.
- alpha-D-Galactose 1-phosphate + UDPglucose <=> D-Glucose 1-phosphate + UDPgalactose in the cytosol. UDPglucose--hexose-1-phosphate uridylyltransferase (EC 2.7.7.12), encoded by ECs0786.
- UDPglucose <=> UDPgalactose in the cytosol. UDPglucose 4-epimerase (EC 5.1.3.2), encoded by ECs0787.
- Maltotetraose + Maltose => D-Glucose + Maltopentaose in the cytosol. Amylomaltase (maltotetraose) (EC 2.4.1.25), encoded by ECs4258.
- H2O + Maltopentaose => D-Glucose + Maltotetraose in the cytosol. Maltodextrin glucosidase (maltopentaose) (EC 3.2.1.20, 3.2.1.74), encoded by ECs0453.
- Maltotetraose + H2O => D-Glucose + Maltotriose in the cytosol. Maltodextrin glucosidase (maltotetraose), encoded by ECs0453.
- Maltose + Maltotriose => D-Glucose + Maltotetraose in the cytosol. Amylomaltase (maltotriose) (EC 2.4.1.25), encoded by ECs4258.
- H2O + Maltotriose => D-Glucose + Maltose in the cytosol. Maltodextrin glucosidase (maltotriose) (EC 3.2.1.20), encoded by ECs0453.
- Acetyl-CoA + Maltose <=> CoA + Acetyl-maltose in the cytosol. Maltose O-acetyltransferase (EC 2.3.1.79), encoded by ECs0512.
- 1,4-alpha-D-glucan => Maltohexaose in the periplasm. Alpha-amylase (periplasm), encoded by ECs4454.
- Arbutin 6-phosphate + H2O => Hydroquinone + D-Glucose 6-phosphate in the cytosol. Arbutin 6-phosphate glucohydrolase (EC 3.2.1.86), encoded by ECs3773.
- H2O + N-acetylmuramate 6-phosphate => N-Acetyl-D-glucosamine 6-phosphate + D-Lactate in the cytosol. N-acetylmuramate 6-phosphate hydrolase (EC 4.2.1.126), encoded by ECs3299.
- H2O + N-Acetyl-D-glucosamine 6-phosphate => D-Glucosamine 6-phosphate + Acetate in the cytosol. N-acetylglucosamine-6-phosphate deacetylase (EC 3.5.1.25), encoded by ECs0707.
- D-Glucosamine 6-phosphate + H2O => D-Fructose 6-phosphate + Ammonium in the cytosol. Glucosamine-6-phosphate deaminase (EC 3.5.99.6), encoded by ECs0708.
- N-Acetyl-D-mannosamine 6-phosphate <=> N-Acetyl-D-glucosamine 6-phosphate in the cytosol. N-acetylmannosamine 6-phosphate epimerase (EC 5.1.3.9), encoded by ECs4096.
- N-Acetylneuraminate => Pyruvate + N-Acetyl-D-mannosamine in the cytosol. N-Acetylneuraminate lyase (EC 4.1.3.3), encoded by ECs4098.
- N-Acetyl-D-mannosamine + ATP => H+ + ADP + N-Acetyl-D-mannosamine 6-phosphate in the cytosol. N-acetyl-D-mannosamine kinase (EC 2.7.1.60), encoded by ECs4095.
- Adenosine + H2O => D-Ribose + Adenine in the cytosol. Adenosine hydrolase (EC 3.2.2.1, 3.2.2.7, 3.2.2.8), encoded by ECs0033.
- D-Ribose + ATP => alpha-D-Ribose 5-phosphate + H+ + ADP in the cytosol. Ribokinase (EC 2.7.1.15), encoded by ECs4694.
- alpha-D-Ribose 1-phosphate <=> alpha-D-Ribose 5-phosphate in the cytosol. Phosphopentomutase (EC 5.4.2, 5.4.2.2, 5.4.2.7), encoded by ECs5342.
- alpha-D-Ribose 5-phosphate + H2O => Phosphate + D-Ribose in the cytosol. Ribose 5-phosphate phosphatase, encoded by ECs0899.
- NADH + H+ + D-Glyceraldehyde <=> Glycerol + NAD+ in the cytosol. Alcohol dehydrogenase (glycerol) (EC 1.1.1.21, 1.1.1.72), encoded by ECs0411.
- Glycerol + NAD+ => NADH + H+ + Dihydroxyacetone in the cytosol. Glycerol dehydrogenase (EC 1.1.1.6), encoded by ECs4874.
- Phosphoenolpyruvate + Dihydroxyacetone => Dihydroxyacetone phosphate + Pyruvate in the cytosol. Dihydroxyacetone phosphotransferase (EC 2.7.1.121), encoded by ECs1705 and ECs1704 and ECs1703 and ECs3287 and ECs3288.
- Glycerol + ATP => H+ + ADP + Glycerol 3-phosphate in the cytosol. Glycerol kinase (EC 2.7.1.30), encoded by ECs4851.
- H2O + Glycerol 3-phosphate => Glycerol + Phosphate in the cytosol. Glycerol-3-phosphatase (EC 3.1.3.2, 3.1.3.21), encoded by ECs0899.
- NADP+ + H2O + Propanal => NADPH + Propionate (n-C3:0) + 2 H+ in the cytosol. Aldehyde dehydrogenase (propanal, NADP), encoded by ECs4464.
- Butanal + NAD+ + H2O => 2 H+ + Butyrate (n-C4:0) + NADH in the cytosol. Aldehyde dehydrogenase (butanal, NAD), no gene assigned.
- 2 H2O + 2 H+ + Allantoate => (-)-Ureidoglycolate + CO2 + 2 Ammonium in the cytosol. Allantoate amidohydrolase (EC 3.5.3.9), encoded by ECs0578.
- (-)-Ureidoglycolate + NAD+ => Oxalureate + NADH + H+ in the cytosol. Ureidoglycolate dehydrogenase (EC 1.1.1.154, 1.1.1.350), encoded by ECs0579.
- D-Altronate => 2-Dehydro-3-deoxy-D-gluconate + H2O in the cytosol. Altronate hydrolase (EC 4.2.1.7), encoded by ECs3973.
- ATP + 2-Dehydro-3-deoxy-D-gluconate => 2-Dehydro-3-deoxy-D-gluconate 6-phosphate + ADP + H+ in the cytosol. 2-dehydro-3-deoxygluconokinase (EC 2.7.1.178, 2.7.1.45), encoded by ECs4406.
- L-Arabinose <=> L-Ribulose in the cytosol. L-arabinose isomerase (EC 5.3.1.4, 5.3.1.5), encoded by ECs0066.
- L-Ribulose + ATP => H+ + L-Ribulose 5-phosphate + ADP in the cytosol. L-ribulokinase (L-ribulose) (EC 2.7.1.16), encoded by ECs0067.
- L-Ribulose 5-phosphate <=> D-Xylulose 5-phosphate in the cytosol. L-ribulose-phosphate 4-epimerase (EC 5.1.3.4), encoded by ECs5174 or ECs0065 or ECs0065.
- L-ascorbate-6-phosphate + H2O => 3-keto-L-gulonate-6-phosphate + H+ in the cytosol. L-ascorbate 6-phosphate lactonase (EC 3.1.1, 3.1.1.-), encoded by ECs5168.
- 3-keto-L-gulonate-6-phosphate + H+ => CO2 + L-Xylulose 5-phosphate in the cytosol. 3-keto-L-gulonate 6-phosphate decarboxylase (EC 4.1.1.85), encoded by ECs5172.
- L-Xylulose 5-phosphate => L-Ribulose 5-phosphate in the cytosol. L-xylulose 5-phosphate 3-epimerase (EC 5.-.-.-, 5.1.3.22), encoded by ECs5173.
- O2 + NADH + H+ + trans-Cinnamate => cis-3-(3-carboxyethenyl)-3,5-cyclohexadiene-1,2-diol + NAD+ in the cytosol. Cinnamate dioxygenase (EC 1.14.12.19), encoded by ECs3404 and ECs3405 and ECs3406 and ECs3408.
- cis-3-(3-carboxyethenyl)-3,5-cyclohexadiene-1,2-diol + NAD+ => 2,3-dihydroxicinnamic acid + NADH + H+ in the cytosol. 2,3-dihydroxycinnamate dehydrogenase (EC 1.3.1.87), encoded by ECs3407.
- Cytidine + H2O => D-Ribose + Cytosine in the cytosol. Cytidine hydrolase (EC 3.2.2.3, 3.2.2.8), encoded by ECs3054 or ECs0690 or ECs0033.
- H2O + 2,3-diaminopropionate => 2 Ammonium + Pyruvate in the cytosol. 2,3-diaminopropionate amonnia lyase (EC 4.3.1.15), encoded by ECs3744.
- diacetylchitobiose-6-phosphate + H2O => N-Acetyl-D-glucosamine 6-phosphate + N-Acetyl-D-glucosamine in the cytosol. Diacetylchitobiose-6-phosphate hydrolase, encoded by ECs2440.
- NADPH + 3 H+ + 6,7-Dihydropteridine => NADP+ + 5,6,7,8-tetrahydropteridine in the cytosol. Dihydropteridine reductase (EC 1.5.1.34), encoded by ECs0616. Closed in the default model.
- NADH + 3 H+ + 6,7-Dihydropteridine => 5,6,7,8-tetrahydropteridine + NAD+ in the cytosol. Dihydropteridine reductase (NADH) (EC 1.5.1.34), encoded by ECs0616. Closed in the default model.
- NADPH + H+ + 2,5-diketo-D-gluconate => 2-Dehydro-L-gulonate + NADP+ in the cytosol. 2,5-diketo-D-gluconate reductase, encoded by ECs0203 or ECs3896.
- NADH + 2-Dehydro-L-gulonate + H+ => D-Gluconate + NAD+ in the cytosol. 2-Dehydro-L-gulonate reductase to gluconate (NADH), encoded by ECs4438.
- D-Gluconate + ATP => H+ + ADP + 6-Phospho-D-gluconate in the cytosol. Gluconokinase (EC 2.7.1.12), encoded by ECs4286.
- 2-Dehydro-L-gulonate + NADPH + H+ => D-Gluconate + NADP+ in the cytosol. 2-Dehydro-L-gulonate reductase to gluconate (NADPH), encoded by ECs4438.
- H+ + 2-Dehydro-L-gulonate + NADH => L-Idonate + NAD+ in the cytosol. 2-dehydro-L-gulonate reductase (NADH), encoded by ECs4438.
- NADPH + 2-Dehydro-L-gulonate + H+ => L-Idonate + NADP+ in the cytosol. 2-dehydro-L-gulonate reductase (NADPH), encoded by ECs4438.
- NADH + H+ + 2,5-diketo-D-gluconate => 5-Dehydro-D-gluconate + NAD+ in the cytosol. 2,5-diketo-D-gluconate reductase (NADH), encoded by ECs4438.
- NADPH + H+ + 2,5-diketo-D-gluconate => 5-Dehydro-D-gluconate + NADP+ in the cytosol. 2,5-diketo-D-gluconate reductase (NADPH) (EC 1.1.1, 1.1.1.215), encoded by ECs4438.
- D-tartrate => Oxaloacetate + H2O in the cytosol. D(-)-tartrate dehydratase (EC 4.2.1.81), encoded by ECs2318.
- L-Fucose <=> L-fuculose in the cytosol. L-fucose isomerase (EC 5.3.1.3), encoded by ECs3662.
- L-fuculose + ATP => L-Fuculose 1-phosphate + H+ + ADP in the cytosol. L-fuculokinase (EC 2.7.1.51), encoded by ECs3663.
- ATP + D-Fructose 1-phosphate => D-Fructose 1,6-bisphosphate + H+ + ADP in the cytosol. Fructose-1-phosphate kinase (EC 2.7.1.56), encoded by ECs3060.
- psicoselysine <=> fructoselysine in the cytosol. Fructoselysine 3-epimerase, encoded by ECs4223.
- fructoselysine + ATP => H+ + fructoselysine Phosphate + ADP in the cytosol. Fructoselysine Kinase, encoded by ECs4224.
- Glycerol 2-phosphate + H2O => Phosphate + Glycerol in the cytosol. Glycerol-2-phosphate phosphatase (EC 3.1.3.19), encoded by ECs3399.
- H2O + Glycerol 2-phosphate => Glycerol + Phosphate in the periplasm. Glycerol 2-phosphate phosphatase (periplasmic) (EC 3.1.3.19), encoded by ECs5037.
- D-Galactarate => H2O + 5-Dehydro-4-deoxy-D-glucarate in the cytosol. Galactarate dehydratase (EC 4.2.1.42), encoded by ECs4006.
- 5-Dehydro-4-deoxy-D-glucarate => Pyruvate + 2-Hydroxy-3-oxopropanoate in the cytosol. 5-dehydro-4-deoxyglucarate aldolase (EC 4.1.2.20), encoded by ECs4004.
- Hydroxypyruvate <=> 2-Hydroxy-3-oxopropanoate in the cytosol. Hydroxypyruvate isomerase (EC 5.3.1.22), encoded by ECs0569.
- 2-Hydroxy-3-oxopropanoate + NADH + H+ <=> (R)-Glycerate + NAD+ in the cytosol. Tartronate semialdehyde reductase (EC 1.1.1, 1.1.1.60), encoded by ECs0570 or ECs4003.
- NAD+ + L-Galactonate => D-Tagaturonate + NADH + H+ in the cytosol. L-galactonate oxidoreductase (EC 1.1.1.), encoded by ECs5318.
- D-Galacturonate <=> D-Tagaturonate in the cytosol. Glucuronate isomerase (D-galacturonate) (EC 5.3.1.12), encoded by ECs3974.
- D-Altronate + NAD+ <=> D-Tagaturonate + NADH + H+ in the cytosol. Tagaturonate reductase (EC 1.1.1.58), encoded by ECs2128.
- beta D-Galactose => D-Galactose in the periplasm. Aldose-1-epimerase (EC 5.1.3.3), encoded by ECs0784.
- H2O + Melibiose => D-Glucose + D-Galactose in the cytosol. A-galactosidase (melibiose) (EC 3.2.1.22), encoded by ECs5101.
- D-Galactose + ATP <=> H+ + alpha-D-Galactose 1-phosphate + ADP in the cytosol. Galactokinase (EC 2.7.1.6), encoded by ECs2850 or ECs0785.
- D-Glucarate => 5-Dehydro-4-deoxy-D-glucarate + H2O in the cytosol. Glucarate dehydratase (EC 4.2.1.40), encoded by ECs3648 or ECs3647.
- NAD+ + Galactitol 1-phosphate <=> NADH + H+ + D-Tagatose 6-phosphate in the cytosol. Galactitol-1-phosphate dehydrogenase (EC 1.1.1.251, 1.1.1.), encoded by ECs2894.
- ATP + D-Tagatose 6-phosphate => H+ + ADP + D-Tagatose 1,6-biphosphate in the cytosol. Phosphofructokinase (EC 2.7.1.11, 2.7.1.144, 2.7.1.56), encoded by ECs4841.
- D-Glucuronate <=> D-Fructuronate in the cytosol. Glucuronate isomerase (D-glucuronate) (EC 5.3.1.12), encoded by ECs3974.
- NAD+ + D-Mannonate <=> NADH + H+ + D-Fructuronate in the cytosol. Mannonate oxidoreductase (EC 1.1.1.57), encoded by ECs5282.
- Hydroxypyruvate + H+ + NADH => (R)-Glycerate + NAD+ in the cytosol. Hydroxypyruvate reductase (NADH) (EC 1.1.1.26, 1.1.1.29, 1.1.1.81), encoded by ECs1410 or ECs4438.
- Hydroxypyruvate + H+ + NADPH => (R)-Glycerate + NADP+ in the cytosol. Hydroxypyruvate reductase (NADPH) (EC 1.1.1, 1.1.1.79, 1.1.1.81), encoded by ECs1410 or ECs4438.
- H2O + Lactose => D-Glucose + D-Galactose in the cytosol. B-galactosidase (EC 3.2.1.108, 3.2.1.23), encoded by ECs0397.
- Lactose + H2O => D-Glucose + D-Galactose in the periplasm. B-galactosidase (EC 3.2.1.108, 3.2.1.23), encoded by ECs3019.
- L-Lyxose => L-Xylulose in the cytosol. Lyxose isomerase (EC 5.3.1.-), encoded by ECs4830.
- L-Xylulose + ATP => H+ + L-Xylulose 5-phosphate + ADP in the cytosol. L-xylulokinase (EC 2.7.1.53), encoded by ECs0067.
- NAD+ + D-Malate => CO2 + NADH + Pyruvate in the cytosol. Malate decarboxylating oxidoreductase (decarboxylating) (EC 1.1.1.83), encoded by ECs2509.
- D-Mannonate => 2-Dehydro-3-deoxy-D-gluconate + H2O in the cytosol. D-mannonate hydrolyase (EC 4.2.1.8), encoded by ECs5281.
- 2-Oxobutanoate + CoA => Propanoyl-CoA + Formate in the cytosol. 2-Oxobutanoate formate lyase (EC 2.3.1, 2.3.1.54), encoded by ((ECs0985 and ECs0986) and ECs3445) or (ECs0985 and ECs0986) or (ECs0985 and ECs3994).
- Formyl-CoA + Oxalate <=> Formate + Oxalyl-CoA in the cytosol. Formyl-CoA Transferase (EC 2.8.3.16), encoded by ECs3254.
- H+ + Oxalyl-CoA => CO2 + Formyl-CoA in the cytosol. Oxalyl-CoA decarboxylase (EC 4.1.1.8), encoded by ECs3253.
- H2O + 2-Phosphoglycolate => Phosphate + Glycolate in the cytosol. Phosphoglycolate phosphatase (EC 3.1.3.18), encoded by ECs4227.
- 6 H2O + myo-Inositol hexakisphosphate => 6 Phosphate + myo-Inositol in the periplasm. Phytase (periplasm), encoded by ECs1136.
- D-Mannose 1-phosphate <=> D-Mannose 6-phosphate in the cytosol. Phosphomannomutase (EC 5.4.2.8), encoded by ECs2853.
- H2O + D-Mannose 6-phosphate => Phosphate + D-Mannose in the cytosol. Mannose 6-phosphate phosphatase, encoded by ECs0899.
- D-Mannose + ATP => D-Mannose 6-phosphate + H+ + ADP in the cytosol. Hexokinase (D-mannose:ATP) (EC 2.7.1.1, 2.7.1.7), no gene assigned.
- 2-Deoxy-D-ribose 1-phosphate <=> 2-Deoxy-D-ribose 5-phosphate in the cytosol. Phosphopentomutase 2 (deoxyribose) (EC 5.4.2.7), encoded by ECs5342.
- 2-Deoxy-D-ribose 5-phosphate => Glyceraldehyde 3-phosphate + Acetaldehyde in the cytosol. Deoxyribose-phosphate aldolase (EC 4.1.2.4), encoded by ECs5340.
- O2 + NADH + H+ + Phenylpropanoate => NAD+ + cis-3-(3-carboxyethyl)-3,5-cyclohexadiene-1,2-diol in the cytosol. Phenylpropanoate Dioxygenase (EC 1.14.12.19), encoded by ECs3404 and ECs3405 and ECs3406 and ECs3408.
- cis-3-(3-carboxyethyl)-3,5-cyclohexadiene-1,2-diol + NAD+ => H+ + NADH + 3-(2,3-Dihydroxyphenyl)propanoate in the cytosol. 2,3-dihydroxyphenylpropionate dehydrogenase (EC 1.3.1.87), encoded by ECs3407.
- ATP + alpha-D-Ribose 1-phosphate => D-Ribose 1,5-bisphosphate + H+ + ADP in the cytosol. Ribose 1-phosphokinase, no gene assigned.
- D-Ribose 1,5-bisphosphate + ATP => 5-Phospho-alpha-D-ribose 1-diphosphate + ADP in the cytosol. Ribose-1,5-bisphosphokinase (EC 2.7.4.23), encoded by ECs5077.
- H2O + alpha-D-Ribose 5-phosphate => D-Ribose + Phosphate in the periplasm. Ribose 5-phosphate phosphatase, encoded by ECs5037.
- L-Rhamnose <=> L-Rhamnulose in the cytosol. L-rhamnose isomerase (EC 5.3.1.14), encoded by ECs4830.
- L-Rhamnulose + ATP => H+ + L-Rhamnulose 1-phosphate + ADP in the cytosol. Rhamnulokinase (EC 2.7.1.5), encoded by ECs4831.
- L-tartrate => Oxaloacetate + H2O in the cytosol. L(+)-tartrate dehydratase (EC 4.2.1.32), encoded by ECs3944 and ECs3945.
- O2 + Taurine + 2-Oxoglutarate => CO2 + Aminoacetaldehyde + H+ + Succinate + Sulfite in the cytosol. Taurine dioxygenase (EC 1.14.11.17), encoded by ECs0422.
- Trehalose + H2O => 2 D-Glucose in the periplasm. Alpha,alpha-trehalase (periplasm) (EC 3.2.1.28), encoded by treA.
- H2O + UDP-N-acetyl-D-galactosamine => 2 H+ + N-Acetyl-D-galactosamine 1-phosphate + UMP in the periplasm. UDP-N-acetyl-D-galactosamine pyrophosphohydrolase (periplasm) (EC 3.6.1.45), encoded by ECs0533.
- N-Acetyl-D-galactosamine 1-phosphate + H2O => N-Acetyl-D-galactosamine + Phosphate in the periplasm. N-acetyl-D-galactosamine 1-phosphatase (periplasm) (EC 3.1.3.10), no gene assigned.
- H2O + UDP-N-acetyl-D-glucosamine => UMP + N-Acetyl-D-glucosamine 1-phosphate + 2 H+ in the periplasm. UDP-N-acetyl-D-glucosamine pyrophosphohydrolase (periplasm) (EC 3.6.1.45), encoded by ECs0533.
- H2O + N-Acetyl-D-glucosamine 1-phosphate => Phosphate + N-Acetyl-D-glucosamine in the periplasm. N-acetyl-D-glucosamine 1-phosphatase (periplasm) (EC 3.1.3.10), no gene assigned.
- H2O + UDPgalactose => alpha-D-Galactose 1-phosphate + 2 H+ + UMP in the periplasm. UDPgalactose pyrophosphohydrolase (EC 3.6.1.45), encoded by ECs0533.
- alpha-D-Galactose 1-phosphate + H2O => D-Galactose + Phosphate in the periplasm. D-galactose 1-phosphatase (EC 3.1.3.94), encoded by ECs1158.
- H2O + UDPglucose => D-Glucose 1-phosphate + UMP + 2 H+ in the periplasm. UDPglucose pyrophosphohydrolase (EC 3.6.1.45, 3.6.1.8, 3.6.1.9), encoded by ECs0533.
- H2O + UDP-D-glucuronate => D-Glucuronate 1-phosphate + UMP + 2 H+ in the periplasm. UDP-D-glucuronate pyrophosphohydrolase (periplasm), encoded by ECs0533.
- H2O + D-Glucuronate 1-phosphate => D-Glucuronate + Phosphate in the periplasm. Glucuronate 1-phosphate phosphatase (periplasm), no gene assigned.
- H2O + Uridine => Uracil + D-Ribose in the cytosol. Uridine hydrolase (EC 3.2.2.3), encoded by ECs3054 or ECs0690 or ECs0033.
- D-Xylose <=> D-Xylulose in the cytosol. Xylose isomerase (EC 5.3.1.5), encoded by ECs4448.
- D-Xylulose + ATP => H+ + D-Xylulose 5-phosphate + ADP in the cytosol. Xylulokinase (EC 2.7.1.17), encoded by ECs0067 or ECs4447.
- D-Tagatose-1-phosphate + ATP => H+ + D-Tagatose 1,6-biphosphate + ADP in the cytosol. D Tagatose 1 phosphate kinase, encoded by ECs2429.
- H2O + chitobiose-6-phosphate => N-Acetyl-D-glucosamine + N-Acetyl-D-glucosamine 6-phosphate in the cytosol. Chitobiose-6-phosphate hydrolase, encoded by ECs2440. Closed in the default model.
- Sucrose + H2O => D-Glucose + D-Fructose in the cytosol. Sucrose hydrolyzing enzyme (EC 2.4.1.10, 2.4.1.4, 2.4.1.9), encoded by ECs3243.
- D-Arabinose <=> D-Ribulose in the cytosol. L-fucose isomerase (EC 5.3.1.3), encoded by ECs3662.
- N Acetyl D galactosamine 6 phosphate => D-Tagatose 6-phosphate in the cytosol. Galactosamine-6-phosphate isomerase, encoded by agaI.
- gamma-glutamyl-gamma-butyraldehyde + NADP+ + H2O <=> 2 H+ + NADPH + gamma-glutamyl-gamma aminobutyric acid in the cytosol. Gamma-glutamyl-gamma aminobutyric acid dehydrogenase (EC 1.2.1.-), encoded by ECs1877.
- H2O + gamma-glutamyl-gamma aminobutyric acid => 4-Aminobutanoate + L-Glutamate in the cytosol. Gamma-glutamyl-gamma-aminobutyric acid hydrolase (EC 3.5.1.94), encoded by ECs1875.
- ATP + L-Glutamate + Putrescine => Phosphate + H+ + gamma-glutamyl-putrescine + ADP in the cytosol. Gamma glutamyl putrescine synthase (EC 6.3.1.11), encoded by ECs1874.
- O2 + H2O + gamma-glutamyl-putrescine => gamma-glutamyl-gamma-butyraldehyde + Ammonium + Hydrogen peroxide in the cytosol. Gamma glutamyl putrescine oxidase, encoded by ECs1878.

Genes: ECs4438, ECs0402, ECs4076, ECs3564, ECs2666, ECs4454, ECs3773, ECs5051, ECs3299, ECs4098, ECs0033, ECs0707, ECs0411, ECs1877, ECs4464, ECs0578, ECs3973, ECs4258, ECs4096, ECs4095, ECs0066, ECs5168, ECs3404, ECs3405, ECs3406, ECs3408, ECs3054, ECs0690, ECs3744, ECs2440, ECs4406, ECs1705, ECs1704, ECs1703, ECs3287, ECs3288, ECs3407, ECs0403, ECs0616, ECs0203, ECs3896, ECs5340, ECs2318, ECs3660, ECs0899, ECs3662, ECs3663, ECs3254, ECs3060, ECs4222, ECs4223, ECs4224, ECs3399, ECs5037, ECs4486, ECs0708, ECs1158, ECs4006, ECs5318, ECs2850, ECs0785, ECs0784, ECs5101, ECs1875, ECs1878, ECs1874, ECs0512, ECs4004, ECs3648, ECs3647, ECs2894, ECs4874, ECs4851, ECs4286, ECs3974, ECs0444, ECs0404, ECs0407, ECs0569, ECs1410, ECs5172, ECs0397, ECs3019, ECs2021, ECs3659, ECs4830, ECs4476, ECs2509, ECs2319, ECs5282, ECs0387, ECs0385, ECs0386, ECs0122, ECs0453, ECs4259, ECs3789, ECs3787, ECs5281, ECs0985, ECs0986, ECs3445, ECs3994, ECs0405, ECs3253, ECs4841, ECs4227, ECs3552, ECs0719, ECs1136, ECs2853, ECs3995, ECs3790, ECs5342, ECs3181, ECs5077, ECs4694, ECs0067, ECs5174, ECs0065, ECs4831, ECs4829, ECs3561, ECs2128, ECs3944, ECs3945, ECs0422, ECs4010, ECs4017, ECs2898, ECs2899, ECs5216, ECs2605, ECs2604, ECs4399, treA, ECs0570, ECs4003, ECs0533, ECs0787, ECs0786, ECs0579, ECs5173, ECs4448, ECs4447, ECs2429, ECs3243, agaI